Lactobacillus plantarum strain Nizo3893 (Tjmoutinho/Lactobacillus): Vitamin B6 metabolism
Organism: Lactiplantibacillus plantarum
7 reactions and 4 genes.
The model file names no subsystems; reactions are grouped by the subsystem or pathway that their identifiers have in BiGG, VMH, KEGG or MetaCyc, so a group may be only a fragment of its pathway.

- H2O + NAD + D-Erythrose4-phosphate -> NADH + 2 H+ + 4-Phosphoerythronate in the cytosol. D-erythrose 4-phosphate:NAD+ oxidoreductase (EC 1.2.1.72), encoded by 1590_._224_._peg_._2886.
- ATP + Pyridoxal <-> ADP + Pyridoxal phosphate + H+ in the cytosol. ATP:pyridoxal 5'-phosphotransferase (EC 2.7.1.35), encoded by 1590_._224_._peg_._1124.
- H2O + 4-(Phosphonooxy)-threonine -> Phosphate + 4-Hydroxy-L-threonine in the cytosol. O-Phospho-4-hydroxy-L-threonine phospho-lyase (adding water) (EC 4.2.3.1), encoded by 1590_._224_._peg_._3008.
- ATP + Pyridoxol <-> ADP + H+ + Pyridoxine phosphate in the cytosol. ATP:pyridoxine 5'-phosphotransferase (EC 2.7.1.-, 2.7.1.35), encoded by 1590_._224_._peg_._1124.
- ATP + PM <-> ADP + H+ + Pyridoxamine phosphate in the cytosol. ATP:pyridoxal 5'-phosphotransferase (EC 2.7.1.35), encoded by 1590_._224_._peg_._1124.
- 2-Oxoglutarate + 4-(Phosphonooxy)-threonine <-> L-Glutamate + 2-Oxo-3-hydroxy-4-phosphobutanoate in the cytosol. O-Phospho-4-hydroxy-L-threonine:2-oxoglutarate aminotransferase (EC 2.6.1.52), encoded by 1590_._224_._peg_._2009.
- L-Glutamine + Glyceraldehyde3-phosphate + D-Ribulose5-phosphate -> 3 H2O + Phosphate + Pyridoxal phosphate + L-Glutamate + H+ in the cytosol. Pyridoxal 5-phosphate synthase, no gene assigned.